Reactions with no subsystem in Clostridium sp Marseille P299
Subsystem of AGORA2 Clostridium sp Marseille P299, a genome-scale metabolic model of Clostridium sp Marseille P299, version 2.01. It holds 5 reactions and 8 genes.

1. ATP synthase (four protons for one ATP) (ATPS4r), EC 3.6.3.14
   ADP [cytosol] + 4 H+ [extracellular space] + phosphate [cytosol] ⇌ ATP [cytosol] + H2O [cytosol] + 3 H+ [cytosol]
   Genes: (BN4220_RS02735 and BN4220_RS02715 and BN4220_RS02730 and BN4220_RS02720 and BN4220_RS02725) or BN4220_RS02750 or BN4220_RS02745

2. Nitrate reductase (Ubiquinol-8) (NO3R1), EC 1.7.99.4
   2 H+ [cytosol] + Nitrate [cytosol] + Ubiquinol-8 [cytosol] → H2O [cytosol] + 2 H+ [extracellular space] + Nitrite [cytosol] + Ubiquinone-8 [cytosol]
   Genes: BN4220_RS14750

3. nitrite Reductase (NADH) (NTRIR2x), EC 1.7.1.15
   5 H+ + 3 NADH + Nitrite → 2 H2O + 3 NAD+ + Ammonium  (cytosol)
   Genes: BN4220_RS14750

4. Nitrate reductase (Menaquinol-8) (NO3R2), EC 1.7.99.4
   2 H+ [cytosol] + Menaquinol 8 [cytosol] + Nitrate [cytosol] → H2O [cytosol] + 2 H+ [extracellular space] + Menaquinone 8 [cytosol] + Nitrite [cytosol]
   Genes: BN4220_RS14750

5. bio1
   0.0071953 10-Formyltetrahydrofolate + 0.0071953 2-Demethylmenaquinone 8 + 0.0071953 5-Methyltetrahydrofolate + 0.0071953 acyl carrier protein + 0.0030956 Peptidoglycan polymer (n subunits) + 0.0071953 Adenosylcobalamin + 0.26756 L-alanine + 0.0071953 S-Adenosyl-L-methionine + 0.1934 L-arginine + 0.14833 L-asparagine + 0.14833 L-aspartate + 41.2914 ATP + 0.0071953 Biotin + 0.0071953 calcium(2+) + 0.0071953 Chloride + 0.025117 cardiolipin (tetraoctadecanoyl, n-C18:0) + 0.0071953 CoA + 0.0071953 Co2+ + 0.026124 CTP + 0.0071953 Cu2+ + 0.056954 L-cysteine + 0.017955 dATP + 0.0089235 dCTP + 0.0089235 dGTP + DNA replication + 0.017955 dTTP + 0.0071953 FAD + 0.0071953 Fe2+ + 0.0071953 Fe3+ + 0.0071953 FMN + 0.261 L-glutamine + 0.261 L-glutamate + 0.40933 Glycine + 0.0030956 glycerol teichoic acid (n=45), linked, unsubstituted + 0.0030956 glycerol teichoic acid (n=45), linked, D-ala substituted + 0.0030956 glycerol teichoic acid (n=45), linked, glucose substituted + 0.0071953 Reduced glutathione + 0.042403 GTP + 41.257 H+ + 0.081948 L-histidine + 0.27043 L-isoleucine + 0.0071953 potassium + 0.34746 L-leucine + 0.3237 L-lysine + 0.1135 L-methionine + 0.0071953 magnesium + 0.0071953 Mn2+ + 0.0071953 Menaquinone 8 + 0.0071953 NAD+ + 0.0071953 NADP+ + 0.025117 phosphatidylethanolamine (dioctadecanoyl, n-C18:0) + 0.025117 Phosphatidylglycerol (dioctadecanoyl, n-C18:0) + 0.17619 L-phenylalanine + 0.0071953 Protoheme + 0.16103 L-proline + Protein biosynthesis + 0.0071953 Putrescine + 0.0071953 Pyridoxal 5-phosphate + 0.0071953 Ubiquinone-8 + 0.0071953 Riboflavin + RNA transcription + 0.21675 L-serine + 0.0071953 Siroheme + 0.0071953 sulfate + 0.0071953 Spermidine + 0.0030956 Stearoyllipoteichoic acid (n=24), linked, unsubstituted + 0.0030956 Stearoyllipoteichoic acid (n=24), linked, N-acetyl-D-glucosamine + 0.0030956 Stearoyllipoteichoic acid (n=24), linked, D-alanine substituted + 0.0030956 Stearoyllipoteichoic acid (n=24), linked, glucose substituted + 0.0030956 minor teichoic acid (acetylgalactosamine glucose phosphate, n=30) + 0.0071953 5,6,7,8-Tetrahydrofolate + 0.0071953 Thiamine diphosphate + 0.18684 L-threonine + 0.054496 L-tryptophan + 0.11104 L-tyrosine + 0.0071953 UDP-N-acetyl-alpha-D-glucosamine(2-) + 0.0030956 Undecaprenyl diphosphate + 0.001806 UDP-D-glucuronate + 0.028225 UTP + 0.30772 L-valine + 0.0071953 Zinc → 0.012382 Peptidoglycan polymer (n-1 subunits) + 41.257 ADP + 0.0071953 apoprotein + Produced biomass + 0.0071953 Cobinamide + 0.0071953 5,6-Dimethylbenzimidazole + 45.354 H2O + 41.2498 phosphate + 0.1849 Diphosphate  (cytosol)

Genes: BN4220_RS02735, BN4220_RS02715, BN4220_RS02730, BN4220_RS02720, BN4220_RS02725, BN4220_RS02750, BN4220_RS02745, BN4220_RS14750